One subsystem of Path2Models BMID000000140719, a genome-scale metabolic model of Halothermothrix orenii (strain H 168 / OCM 544 / DSM 9562): 1 reaction.
The model assigns no subsystems; reactions are grouped by the KEGG pathway of their KEGG reaction, so a group may be only a fragment of its pathway. Arrows are two-way because the pipeline did not curate directions.

reaction | equation | compartment | EC | gene rule | PMID
(S)-3-Hydroxybutanoyl-CoA hydro-lyase | H2O + crotonoyl-CoA(4-) <=> (S)-3-hydroxybutanoyl-CoA(4-) | intracellular | 4.2.1.-, 4.2.1.116, 4.2.1.17, 4.2.1.55 | - | -

Subsystem: Fatty acid degradation